De Novo Triacylglycerol Biosynthesis TG(15:0/15:0/22:1(13Z)) (SMP0016961, PW017836)

Organism: Homo sapiens
Category: Metabolic

Summary
A triglyceride (TG, triacylglycerol, TAG, or triacylglyceride) is an ester derived from glycerol and three fatty acids. Triglycerides are the main constituents of body fat in humans and other animals, as well as vegetable fat. They are also present in the blood to enable the bidirectional transference of adipose fat and blood glucose from the liver, and are a major component of human skin oils. (Wikipedia) De novo biosynthesis of triglycerides is also known as the phosphatidic acid pathway, and it is mainly associated with the liver and adipose tissue. All membrane-localized enzymes are coloured dark green in the image. First, dihydroxyacetone phosphate (or glycerone phosphate) from glycolysis is used by the cytosolic enzyme glycerol-3-phosphate dehydrogenase [NAD(+)] to synthesize sn-glycerol 3-phosphate. Second, the mitochondrial outer membrane enzyme glycerol-3-phosphate acyltransferase esterifies an acyl-group to the sn-1 position of sn-glycerol 3-phosphate to form 1-acyl-sn-glycerol 3-phosphate (lysophosphatidic acid or LPA). The next three steps are localized to the endoplasmic reticulum membrane. The enzyme 1-acyl-sn-glycerol-3-phosphate acyltransferase converts LPA into phosphatidic acid (1,2-diacyl-sn-glycerol 3-phosphate) by esterifying an acyl-group to the sn-2 position of the glycerol backbone. Next, magnesium-dependent phosphatidate phosphatase catalyzes the conversion of phosphatidic acid into diacylglycerol. Last, the enzyme diacylglycerol O-acyltransferase synthesizes triacylglycerol from diacylglycerol and a fatty acyl-CoA.

Proteins
Glycerol-3-phosphate acyltransferase 1, mitochondrial (GPAM, Q9HCL2); Glycerol-3-phosphate dehydrogenase [NAD(+)], cytoplasmic (GPD1, P21695); 1-acyl-sn-glycerol-3-phosphate acyltransferase alpha (AGPAT1, Q99943); Diacylglycerol O-acyltransferase 1 (DGAT1, O75907); Phosphatidate phosphatase LPIN1 (LPIN1, Q14693)

Metabolites
Coenzyme A; DG(15:0/15:0/0:0); Dihydroxyacetone phosphate; Erucoyl-CoA; Glycerol 3-phosphate; Hydrogen Ion; LPA(15:0/0:0); NAD; NADH; PA(15:0/15:0); Pentadecanoyl-CoA; Phosphate; TG(15:0/15:0/22:1(13Z)); Water

Reactions and transport
1. NADH + Dihydroxyacetone phosphate + Hydrogen Ion => NAD + Glycerol 3-phosphate; catalysed by Glycerol-3-phosphate dehydrogenase [NAD(+)], cytoplasmic (GPD1)
2. Pentadecanoyl-CoA + Glycerol 3-phosphate => Coenzyme A + LPA(15:0/0:0); catalysed by Glycerol-3-phosphate acyltransferase 1, mitochondrial (GPAM)
3. Pentadecanoyl-CoA + LPA(15:0/0:0) => Coenzyme A + PA(15:0/15:0); catalysed by 1-acyl-sn-glycerol-3-phosphate acyltransferase alpha (AGPAT1)
4. Water + PA(15:0/15:0) => Phosphate + DG(15:0/15:0/0:0); catalysed by Phosphatidate phosphatase LPIN1 (LPIN1)
5. DG(15:0/15:0/0:0) + Erucoyl-CoA => Coenzyme A + TG(15:0/15:0/22:1(13Z)); catalysed by Diacylglycerol O-acyltransferase 1 (DGAT1)

Linked pathways
Glycolysis via Dihydroxyacetone phosphate

References
PMID 18238778, PMID 21873652, PMID 16214399, PMID 8944226, PMID 24549054, PMID 7772607, PMID 14702039, PMID 17974005